One subsystem of Path2Models BMID000000141120, a genome-scale metabolic model of Roseobacter litoralis (strain ATCC 49566 / DSM 6996 / JCM 21268 / NBRC 15278 / OCh 149): 44 reactions and 77 genes.
The model assigns no subsystems; reactions are grouped by the KEGG pathway of their KEGG reaction, so a group may be only a fragment of its pathway. Arrows are two-way because the pipeline did not curate directions.

- CoA + acetoacetyl-CoA(4-) ⇌ 2 acetyl-CoA(4-) in the intracellular. Acetyl-CoA:acetyl-CoA C-acetyltransferase (EC 2.3.1.16, 2.3.1.9), encoded by RLO149_c004660 or RLO149_c027520 or RLO149_c039150 or RLO149_c044530. KEGG R00238.
- dihydrolipoylprotein + acetyl-CoA(4-) ⇌ CoA + [Dihydrolipoyllysine-residue acetyltransferase] S-acetyldihydrolipoyllysine in the intracellular. acetyl-CoA:enzyme N6-(dihydrolipoyl)lysine S-acetyltransferase (EC 2.3.1.12), encoded by RLO149_c014180 or RLO149_c032620 or RLO149_c007920 or RLO149_c014190 or RLO149_c014200 or RLO149_c014350 or RLO149_c031040 or RLO149_c032410 or RLO149_c032630 or RLO149_c032640. KEGG R02569.
- H(+) + [Dihydrolipoyllysine-residue acetyltransferase] S-acetyldihydrolipoyllysine + Thiamine diphosphate ⇌ 2-Hydroxyethyl-ThPP + Enzyme N6-(lipoyl)lysine in the intracellular. R03270 (EC 1.2.4.1), encoded by RLO149_c014190 or RLO149_c014200 or RLO149_c032410 or RLO149_c032630 or RLO149_c032640 or RLO149_c007920 or RLO149_c014180 or RLO149_c014350 or RLO149_c031040 or RLO149_c032620. KEGG R03270.
- H(+) + H(+) + pyruvate + Thiamine diphosphate ⇌ CO(2) + 2-Hydroxyethyl-ThPP in the intracellular. pyruvate:thiamin diphosphate acetaldehydetransferase (decarboxylating) (EC 1.2.4.1, 2.2.1.6, 4.1.1.1), encoded by RLO149_c014190 or RLO149_c014200 or RLO149_c032410 or RLO149_c032630 or RLO149_c032640 or RLO149_c001140 or RLO149_c016270 or RLO149_c016280 or RLO149_c030380 or RLO149_c007920 or RLO149_c014180 or RLO149_c014350 or RLO149_c031040 or RLO149_c032620 or MetaCyc_GJEH_1408_MONOMER or MetaCyc_GJEH_1409_MONOMER. KEGG R00014.
- CO(2) + ADP + phosphoenolpyruvate ⇌ ATP + oxaloacetate in the intracellular. ATP:oxaloacetate carboxy-lyase (transphosphorylating;phosphoenolpyruvate-forming) (EC 4.1.1.49), encoded by RLO149_c034090 or MetaCyc_GJEH_3389_MONOMER. KEGG R00341.
- H(+) + NADH(2-) + oxaloacetate ⇌ NAD(+) + (S)-malate in the intracellular. (S)-malate:NAD+ oxidoreductase (EC 1.1.1.299, 1.1.1.37, 1.1.1.38), encoded by RLO149_c030910 or MetaCyc_GJEH_3075_MONOMER. KEGG R00342.
- H2O + fumarate(2-) ⇌ (S)-malate in the intracellular. (S)-malate hydro-lyase (fumarate-forming) (EC 4.2.1.2), encoded by RLO149_c022460 or MetaCyc_GJEH_2230_MONOMER. KEGG R01082.
- CO(2) + pyruvate + NADPH ⇌ NADP(+) + (S)-malate in the intracellular. (S)-Malate:NADP+ oxidoreductase(oxaloacetate-decarboxylating) (EC 1.1.1.38, 1.1.1.39, 1.1.1.40, 4.1.1.3), encoded by RLO149_c004540 or RLO149_c041790 or MetaCyc_GJEH_1187_MONOMER or MetaCyc_GJEH_4149_MONOMER. KEGG R00216.
- H2O + acetyl-CoA(4-) + glyoxylate ⇌ H(+) + CoA + (S)-malate in the intracellular. acetyl-CoA:glyoxylate C-acetyltransferase (thioester-hydrolysing, carboxymethyl-forming) (EC 2.3.3.9, 4.1.3.2), encoded by RLO149_c025420 or MetaCyc_GJEH_2526_MONOMER. KEGG R00472.
- NAD(+) + (S)-malate ⇌ NADH(2-) + CO(2) + pyruvate in the intracellular. (S)-malate:NAD+ oxidoreductase (decarboxylating) (EC 1.1.1.38, 1.1.1.39, 1.1.1.40, 4.1.1.3), encoded by RLO149_c004540 or RLO149_c041790 or MetaCyc_GJEH_454_MONOMER or MetaCyc_GJEH_1187_MONOMER. KEGG R00214.
- H(+) + CO(2) + reduced ferredoxin + acetyl-CoA(4-) ⇌ CoA + oxidized ferredoxin + pyruvate in the intracellular. pyruvate:ferredoxin 2-oxidoreductase (CoA-acetylating) (EC 1.2.7.-, 1.2.7.1), encoded by RLO149_c007920 or RLO149_c014180 or RLO149_c014190 or RLO149_c014200 or RLO149_c014350 or RLO149_c031040 or RLO149_c032410 or RLO149_c032620 or RLO149_c032630 or RLO149_c032640. KEGG R01196.
- pyruvate + ATP ⇌ H(+) + ADP + phosphoenolpyruvate in the intracellular. ATP:pyruvate 2-O-phosphotransferase (EC 2.7.1.40), encoded by RLO149_c002130 or RLO149_c023400 or MetaCyc_GJEH_213_MONOMER. KEGG R00200.
- pyruvate + ATP + phosphate ⇌ H(+) + diphosphate(3-) + AMP + phosphoenolpyruvate in the intracellular. ATP:pyruvate,phosphate phosphotransferase (EC 2.7.9.1), encoded by RLO149_c010430 or MetaCyc_GJEH_1037_MONOMER. KEGG R00206.
- pyruvate + ribonucleoside triphosphate ⇌ ribonucleoside diphosphate + phosphoenolpyruvate in the intracellular. NTP:pyruvate O2-phosphotransferase (EC 2.7.1.40), encoded by RLO149_c002130. KEGG R02320.
- H(+) + oxaloacetate + phosphate ⇌ CO(2) + H2O + phosphoenolpyruvate in the intracellular. phosphate:oxaloacetate carboxy-lyase (adding phosphate;phosphoenolpyruvate-forming) (EC 4.1.1.31), encoded by RLO149_c034090. KEGG R00345.
- H(+) + oxaloacetate + GTP ⇌ CO(2) + GDP(2-) + phosphoenolpyruvate in the intracellular. GTP:oxaloacetate carboxy-lyase (adding GTP;phosphoenolpyruvate-forming) (EC 4.1.1.32), encoded by RLO149_c034090. KEGG R00431.
- H(+) + CO(2) + phosphoenolpyruvate + IDP ⇌ ITP(3-) + oxaloacetate in the intracellular. ITP:oxaloacetate carboxy-lyase (adding ITP; phosphoenolpyruvate-forming) (EC 4.1.1.32, 4.1.1.49), encoded by RLO149_c034090. KEGG R00726.
- pyruvate + ATP + bicarbonate ⇌ H(+) + oxaloacetate + ADP + phosphate in the intracellular. Pyruvate:carbon-dioxide ligase (ADP-forming) (EC 6.4.1.1), encoded by RLO149_c025870 or MetaCyc_GJEH_2571_MONOMER. KEGG R00344.
- pyruvate + (S)-malate ⇌ (S)-lactate + oxaloacetate in the intracellular. (S)-Lactate:oxaloacetate oxidoreductase (EC 1.1.99.7), encoded by RLO149_c005340 or RLO149_c006310 or RLO149_c025860. KEGG R01447.
- 2 H(+) + pyruvate + 2 ferrocytochrome c ⇌ (S)-lactate + 2 ferricytochrome c in the intracellular. (S)-Lactate:ferricytochrome-c 2-oxidoreductase (EC 1.1.2.3), encoded by RLO149_c005340 or RLO149_c006310 or RLO149_c025860. KEGG R00196.
- H(+) + NADH(2-) + pyruvate ⇌ (S)-lactate + NAD(+) in the intracellular. (S)-Lactate:NAD+ oxidoreductase (EC 1.1.1.27), encoded by RLO149_c005340 or RLO149_c006310 or RLO149_c025860 or MetaCyc_GJEH_1187_MONOMER. KEGG R00703.
- H2O + (S)-lactaldehyde + NAD(+) ⇌ 2 H(+) + NADH(2-) + (S)-lactate in the intracellular. (S)-lactaldehyde:NAD+ oxidoreductase (EC 1.2.1.-, 1.2.1.21, 1.2.1.22), encoded by MetaCyc_GJEH_138_MONOMER. KEGG R01446.
- H(+) + NADH(2-) + Enzyme N6-(lipoyl)lysine ⇌ dihydrolipoylprotein + NAD(+) in the intracellular. enzyme N6-(dihydrolipoyl)lysine:NAD+ oxidoreductase (EC 1.8.1.4), encoded by RLO149_c007920 or RLO149_c014350 or RLO149_c031040 or RLO149_c030990 or RLO149_c031000 or RLO149_c015130 or RLO149_c014180 or RLO149_c014190 or RLO149_c014200 or RLO149_c032410 or RLO149_c032620 or RLO149_c032630 or RLO149_c032640. KEGG R07618.
- H(+) + NADH(2-) + pyruvate ⇌ (R)-lactate + NAD(+) in the intracellular. (R)-Lactate:NAD+ oxidoreductase (EC 1.1.1.28), encoded by RLO149_p940480 or MetaCyc_GJEH_2777_MONOMER or MetaCyc_GJEH_4476_MONOMER. KEGG R00704.
- H(+) + (R)-lactate + glutathione ⇌ (R)-S-lactoylglutathionate(1-) + H2O in the intracellular. (R)-S-Lactoylglutathione hydrolase (EC 3.1.2.6), encoded by RLO149_c027390 or MetaCyc_GJEH_2723_MONOMER. KEGG R01736.
- methylglyoxal + glutathione ⇌ (R)-S-lactoylglutathionate(1-) in the intracellular. (R)-S-Lactoylglutathione methylglyoxal-lyase (isomerizing) (EC 4.4.1.5), encoded by RLO149_c009680 or RLO149_c013260. KEGG R02530.
- H(+) + NADH(2-) + methylglyoxal ⇌ NAD(+) + (R)-lactaldehyde in the intracellular. (R)-Lactaldehyde:NAD+ oxidoreductase (EC 1.1.1.21, 1.1.1.78, 1.1.1.79), encoded by RLO149_c035760. KEGG R02527.
- H2O + acetaldehyde + NAD(+) ⇌ 2 H(+) + NADH(2-) + acetate in the intracellular. Acetaldehyde:NAD+ oxidoreductase (EC 1.17.1.4, 1.2.1.18, 1.2.1.19, 1.2.1.21, 1.2.1.22, 1.2.1.24, 1.2.1.28, 1.2.1.3, 1.2.1.31, 1.2.1.32, 1.2.1.36, 1.2.1.39, 1.2.1.41, 1.2.1.46, 1.2.1.47, 1.2.1.48, 1.2.1.5, 1.2.1.69, 1.2.1.8, 1.5.1.12), no gene assigned. KEGG R00710.
- acetyl phosphate(2-) + ADP ⇌ acetate + ATP in the intracellular. ATP:acetate phosphotransferase (EC 2.7.2.1, 2.7.2.15), encoded by RLO149_c006140 or MetaCyc_GJEH_614_MONOMER. KEGG R00315.
- acetate + propionyl-CoA(4-) ⇌ acetyl-CoA(4-) + propionate in the intracellular. Acetyl-CoA:propanoate CoA-transferase (EC 2.8.3.1), encoded by RLO149_c008140. KEGG R00928.
- H2O + acetyl-CoA(4-) + 3-methyl-2-oxobutanoate ⇌ H(+) + CoA + (2S)-2-isopropylmalate(2-) in the intracellular. acetyl-CoA:3-methyl-2-oxobutanoate C-acetyltransferase (thioester-hydrolysing, carboxymethyl-forming) (EC 2.3.3.13, 4.1.3.12), encoded by RLO149_c024080 or RLO149_c035690 or MetaCyc_GJEH_3549_MONOMER. KEGG R01213.
- CoA + acetyl phosphate(2-) ⇌ acetyl-CoA(4-) + phosphate in the intracellular. acetyl-CoA:phosphate acetyltransferase (EC 2.3.1.8), encoded by RLO149_c001850 or RLO149_c007880 or MetaCyc_GJEH_185_MONOMER or MetaCyc_GJEH_788_MONOMER. KEGG R00230.
- H(+) + AMP + acetyl-CoA(4-) ⇌ CoA + acetyl AMP in the intracellular. acetyl adenylate:CoA acetyltransferase (EC 6.2.1.1), encoded by RLO149_c003120 or RLO149_c021660. KEGG R00236.
- H(+) + acetate + ATP ⇌ diphosphate(3-) + acetyl AMP in the intracellular. ATP:acetate adenylyltransferase (EC 6.2.1.1), encoded by RLO149_c003120 or RLO149_c021660. KEGG R00316.
- acetyl phosphate(2-) + phosphate ⇌ diphosphate(3-) + acetate in the intracellular. diphosphate:acetate phosphotransferase (EC 2.7.2.12), encoded by RLO149_c006140. KEGG R00320.
- CoA + acetate + ATP ⇌ acetyl-CoA(4-) + ADP + phosphate in the intracellular. Acetate:CoA ligase (ADP-forming) (EC 6.2.1.13), encoded by RLO149_c003120 or RLO149_c021660. KEGG R00229.
- H(+) + malonyl-CoA(5-) + ADP + phosphate ⇌ acetyl-CoA(4-) + ATP + bicarbonate in the intracellular. Acetyl-CoA:carbon-dioxide ligase (ADP-forming) (EC 6.4.1.2), encoded by RLO149_c002040 or RLO149_c015900 or RLO149_c015910 or RLO149_c042570. KEGG R00742.
- CoA + pyruvate ⇌ acetyl-CoA(4-) + formate in the intracellular. Acetyl-CoA:formate C-acetyltransferase (EC 1.97.1.4, 2.3.1.54), encoded by RLO149_c007920 or RLO149_c014180 or RLO149_c014190 or RLO149_c014200 or RLO149_c014350 or RLO149_c031040 or RLO149_c032410 or RLO149_c032620 or RLO149_c032630 or RLO149_c032640. KEGG R00212.
- H2O + 2-oxoglutarate + acetyl-CoA(4-) ⇌ H(+) + (2R)-homocitrate + CoA in the intracellular. acetyl-CoA:2-oxoglutarate C-acetyltransferase (thioester-hydrolysing, carboxymethyl forming) (EC 2.3.3.14, 4.1.3.21), encoded by MetaCyc_GJEH_2392_MONOMER. KEGG R00271.
- H(+) + NADH(2-) + acetyl-CoA(4-) ⇌ CoA + acetaldehyde + NAD(+) in the intracellular. acetaldehyde:NAD+ oxidoreductase (CoA-acetylating) (EC 1.2.1.10), encoded by MetaCyc_GJEH_1507_MONOMER. KEGG R00228.
- H(+) + oxaloacetate ⇌ CO(2) + pyruvate in the intracellular. oxaloacetate carboxy-lyase (pyruvate-forming) (EC 1.1.1.38, 1.1.1.40, 4.1.1.-, 4.1.1.3), encoded by RLO149_c025870. KEGG R00217, R00219.
- H2O + pyruvate + ATP ⇌ 2 H(+) + AMP + phosphoenolpyruvate + phosphate in the intracellular. ATP:pyruvate,water phosphotransferase (EC 2.7.9.2), encoded by RLO149_c002130. KEGG R00199.
- H(+) + oxaloacetate + NADPH ⇌ NADP(+) + (S)-malate in the intracellular. (S)-malate:NADP+ oxidoreductase (EC 1.1.1.299, 1.1.1.82), encoded by RLO149_c030910 or MetaCyc_GJEH_1187_MONOMER. KEGG R00343.
- succinate(2-) + Ubiquinone ⇌ Ubiquinol + fumarate(2-) in the intracellular. Succinate:ubiquinone oxidoreductase (EC 1.3.5.1), encoded by RLO149_c030780 or RLO149_c030800 or RLO149_c030810 or RLO149_c030820. KEGG R02164.

Genes: RLO149_c014190, RLO149_c014200, RLO149_c032410, RLO149_c032630, RLO149_c032640, RLO149_c001140, RLO149_c016270, RLO149_c016280, RLO149_c030380, RLO149_c007920, RLO149_c014180, RLO149_c014350, RLO149_c031040, RLO149_c032620, MetaCyc_GJEH_1408_MONOMER, MetaCyc_GJEH_1409_MONOMER, RLO149_c002130, RLO149_c023400, MetaCyc_GJEH_213_MONOMER, RLO149_c030990, RLO149_c031000, RLO149_c015130, RLO149_c034090, MetaCyc_GJEH_3389_MONOMER, RLO149_c022460, MetaCyc_GJEH_2230_MONOMER, RLO149_c030910, MetaCyc_GJEH_3075_MONOMER, RLO149_c025870, MetaCyc_GJEH_2571_MONOMER, RLO149_c004660, RLO149_c027520, RLO149_c039150, RLO149_c044530, RLO149_c024080, RLO149_c035690, MetaCyc_GJEH_3549_MONOMER, RLO149_c001850, RLO149_c007880, MetaCyc_GJEH_185_MONOMER, MetaCyc_GJEH_788_MONOMER, RLO149_c006140, MetaCyc_GJEH_614_MONOMER, RLO149_c010430, MetaCyc_GJEH_1037_MONOMER, RLO149_c009680, RLO149_c013260, RLO149_p940480, MetaCyc_GJEH_2777_MONOMER, MetaCyc_GJEH_4476_MONOMER, RLO149_c027390, MetaCyc_GJEH_2723_MONOMER, RLO149_c004540, RLO149_c041790, MetaCyc_GJEH_1187_MONOMER, MetaCyc_GJEH_4149_MONOMER, RLO149_c025420, MetaCyc_GJEH_2526_MONOMER, RLO149_c005340, RLO149_c006310, RLO149_c025860, RLO149_c003120, RLO149_c021660, RLO149_c008140, RLO149_c002040, RLO149_c015900, RLO149_c015910, RLO149_c042570, RLO149_c035760, MetaCyc_GJEH_454_MONOMER, RLO149_c030780, RLO149_c030800, RLO149_c030810, RLO149_c030820, MetaCyc_GJEH_2392_MONOMER, MetaCyc_GJEH_1507_MONOMER, MetaCyc_GJEH_138_MONOMER

Subsystem: Pyruvate metabolism